C. aerofaciens H1 (complicatedZ/CGP): Pyruvate metabolism
Organism: an organism or community that the file does not name
5 reactions and 7 genes.
The model file names no subsystems; reactions are grouped by the subsystem or pathway that their identifiers have in BiGG, VMH, KEGG or MetaCyc, so a group may be only a fragment of its pathway.

- 2 Cytochrome c3+ + D-Lactate <-> Pyruvate + 2 H+ + 2 Cytochrome c2+ in the cytosol. (R)-Lactate:ferricytochrome-c 2-oxidoreductase (EC 1.1.2.4), encoded by AGJKEOFB_01541.
- ATP + Phosphate + Pyruvate -> PPi + AMP + Phosphoenolpyruvate + 2 H+ in the cytosol. ATP:pyruvate,phosphate phosphotransferase (EC 2.7.9.1), encoded by AGJKEOFB_00940.
- Phosphate + Oxaloacetate + H+ <-> H2O + CO2 + Phosphoenolpyruvate in the cytosol. phosphate:oxaloacetate carboxy-lyase (adding phosphate;phosphoenolpyruvate-forming) (EC 4.1.1.31), encoded by AGJKEOFB_01793.
- H2O + Acetylphosphate -> Phosphate + Acetate + H+ in the cytosol. Acetyl phosphate phosphohydrolase (EC 3.6.1.7), encoded by AGJKEOFB_01458 or AGJKEOFB_01978.
- Acetyl-CoA + Formate -> CoA + Pyruvate in the cytosol. Acetyl-CoA:formate C-acetyltransferase (EC 2.3.1.54), encoded by AGJKEOFB_00447 or AGJKEOFB_00446.